phosphatidylcholine biosynthesis I in Ectocarpus
Subsystem of 16bestgem Ectocarpus sp7, a genome-scale metabolic model of Ectocarpus. It holds 3 reactions and 16 genes.

reaction | equation | compartment | EC | gene rule | PMID
CHOLINE-KINASE-RXN: choline kinase | choline + ATP -> H+ + phosphocholine + ADP | cytosol | - | (Ec_26_006270_1) or (Ec_11_002500_1) or (Ec_16_004110_1) or (Ec_07_001220_1) or (Ec_07_001220_1 and Ec_26_006270_1) or (Ec_26_000850_1) | -
2.7.7.15-RXN: CTP:choline-phosphate cytidylyltransferase | CTP + phosphocholine + H+ -> CDP-choline + diphosphate | cytosol | - | (Ec_18_003790_2) or (Ec_15_001610_1) or (Ec_26_005010_1) or (Ec_07_004830_2 and Ec_07_004830_1 and Ec_07_004830_3) | -
RXN-5781: diacylglycerol cholinephosphotransferase | a 1,2-diacyl-sn-glycerol + CDP-choline <-> a phosphatidylcholine + CMP + H+ | cytosol | - | (Ec_14_003790_1) or (Ec_05_001740_1) or (Ec_24_001810_1) or (Ec_01_005380_1) or (Ec_25_002990_2) | -

Genes: Ec_18_003790_2, Ec_15_001610_1, Ec_26_005010_1, Ec_07_004830_2, Ec_07_004830_1, Ec_07_004830_3, Ec_26_006270_1, Ec_11_002500_1, Ec_16_004110_1, Ec_07_001220_1, Ec_26_000850_1, Ec_14_003790_1, Ec_05_001740_1, Ec_24_001810_1, Ec_01_005380_1, Ec_25_002990_2